Folate biosynthesis in Clostridium botulinum
Subsystem of 1491.662 (emmamglass/PATHGENN), a genome-scale metabolic model of Clostridium botulinum. It holds 13 reactions and 21 genes.
The model file names no subsystems; reactions are grouped by the subsystem or pathway that their identifiers have in BiGG, VMH, KEGG or MetaCyc, so a group may be only a fragment of its pathway.
Gene identifiers with a prefix, such as cby:CLM_1797, appear to be sequence matches in KEGG and can belong to other species.

1. Gtp 8,9-Hydrolase (rxn00302_c), EC 3.5.4.16
   GTP + H2O → Formamidopyrimidine nucleoside triphosphate + H+  (cytosol)
   Genes: cby:CLM_1797 or ful:C4N20_06915 or wsu:WS2117

2. Formamidopyrimidine Nucleoside Triphosphate Amidohydrolase (rxn03419_c), EC 3.5.4.16
   H2O + Formamidopyrimidine nucleoside triphosphate ⇌ Formate + 2,5-Diaminopyrimidine nucleoside triphosphate + H+  (cytosol)
   Genes: cby:CLM_1797 or ful:C4N20_06915 or wsu:WS2117

3. 2,5-Diaminopyrimidine Nucleoside Triphosphate Mutase (rxn03421_c), EC 3.5.4.16
   2,5-Diaminopyrimidine nucleoside triphosphate ⇌ 2,5-Diamino-6-(5'-triphosphoryl-3',4'-trihydroxy-2'-oxopentyl)- amino-4-oxopyrimidine  (cytosol)
   Genes: cby:CLM_1797 or ful:C4N20_06915 or wsu:WS2117

4. 2-Amino-4-Hydroxy-6-(Erythro-1,2,3-Trihydroxypropyl) Dihydropteridine Triphosphate Hydrolase (rxn03174_c), EC 3.5.4.16
   2,5-Diamino-6-(5'-triphosphoryl-3',4'-trihydroxy-2'-oxopentyl)- amino-4-oxopyrimidine → H2O + 7,8-Dihydroneopterin 3'-triphosphate  (cytosol)
   Genes: cby:CLM_1797 or ful:C4N20_06915 or wsu:WS2117

5. 2-Amino-4-Hydroxy-6-(Erythro-1,2,3-Trihydroxypropyl) Dihydropteridine Triphosphate Lyase (rxn02986_c), EC 4.2.3.12
   7,8-Dihydroneopterin 3'-triphosphate ⇌ Triphosphate + 6-Pyruvoyltetrahydropterin  (cytosol)
   Genes: cbo:CBO1554 or cbi:CLJ_B0869

6. 7,8-Dihydroneopterin 3'-Triphosphate Acetaldehyde-Lyase (6-Carboxy-5,6,7,8-Tetrahydropterin And Triphosphate-Forming) (rxn16806_c), EC 4.1.2.50
   H2O + 7,8-Dihydroneopterin 3'-triphosphate ⇌ 2-amino-4-oxo-3,4,5,6,7,8-hexahydropteridine-6-carboxylate + H+ + Acetaldehyde + Triphosphate  (cytosol)
   Genes: cbo:CBO1554 or cbi:CLJ_B0869

7. Molybdenum Cofactor Biosynthesis Protein 1 (rxn24829_c), EC 4.1.99.18
   H2O + GTP → 8-amino-2,12,12-trihydroxy-4,4a,5a,6,9,10,11,11a,12,12a-decahydro-[1,3,2]dioxaphosphinino[4',5':5,6]pyrano[3,2-g]pteridine 2-oxide + PPi + H+  (cytosol)
   Genes: mig:Metig_1758 or tphg:FUT81_11845 or mett:CIT01_06240 or cob:COB47_0766 or ypac:CEW88_16710 or cbf:CLI_2007 or vsc:VSVS12_01064 or asul:DFR86_09155 or dpg:DESPIGER_2594 or mmad:MMJJ_04130 or bdh:GV66_08065

8. Dihydroneopterin Aldolase (rxn30368_c), EC 4.1.2.25
   Dihydroneopterin ⇌ Glycolaldehyde + 6-hydroxymethyl dihydropterin  (cytosol)
   Genes: cbi:CLJ_B0872

9. 2-amino-4-hydroxy-6-hydroxymethyldihydropteridine diphosphokinase (rxn30396_c), EC 2.7.6.3
   6-hydroxymethyl dihydropterin + ATP ⇌ 2-Amino-4-hydroxy-6-hydroxymethyl-7-8-dihydropteridinediphosphate + AMP + 2 H+  (cytosol)
   Genes: cbi:CLJ_B0872 or mjh:JH146_0537

10. (2-amino-4-hydroxy-7,8-dihydropteridin-6-yl)methyl-diphosphate:4-aminobenzoate 2-amino-4-hydroxydihydropteridine-6-methenyltransferase (rxn30380_c), EC 2.5.1.15
   ABEE + 2-Amino-4-hydroxy-6-hydroxymethyl-7-8-dihydropteridinediphosphate → Dihydropteroate + PPi  (cytosol)
   Genes: cbi:CLJ_B0870

11. 2-Amino-4-hydroxy-6-hydroxymethyl-7,8-dihydropteridine:4- (rxn30369_c), EC 2.5.1.15
   ABEE + 6-hydroxymethyl dihydropterin ⇌ H2O + Dihydropteroate  (cytosol)
   Genes: cbi:CLJ_B0870

12. 7,8-dihydrofolate synthetase (rxn19488_c), EC 6.3.2.12, 6.3.2.17
   ATP + L-Glutamate + Dihydropteroate → ADP + Phosphate + H+ + Dihydrofolate  (cytosol)
   Genes: cbj:H04402_03245

13. 7-carboxy-7-carbaguanine:ammonia ligase (ADP-forming) (rxn16824_c), EC 6.3.4.20
   2-amino-4-oxo-4,7-dihydro-3H-pyrrolo[2,3-d]pyrimidine-5-carboxylate + ATP + NH3 → 7-Cyano-7-deazaguanine + H2O + ADP + Phosphate + H+  (cytosol)
   Genes: cbo:CBO1557